Viral life cycle - HIV-1 - Burkholderia mallei BMQ
KEGG pathway bmaq03250
Organism: Burkholderia mallei BMQ (Prokaryotes > Bacteria > Betaproteobacteria > Burkholderia)
Derived from the reference map by orthology, which does not show that the pathway is active here.
Class: Genetic Information Processing > Information processing in viruses

Genes:
* DM76_280: cyclophilin type peptidyl-prolyl cis-trans isomerase/CLD family protein [K03767; EC 5.2.1.8]
